rm_C_griseus (natJimenez/eukaryo_methods): Glycosphingolipid biosynthesis - ganglio series
Organism: an organism or community that the file does not name
4 reactions and 7 genes.
The model file names no subsystems; reactions are grouped by the subsystem or pathway that their identifiers have in BiGG, VMH, KEGG or MetaCyc, so a group may be only a fragment of its pathway.

1. lactosylceramide alpha-2,3-sialyltransferase, EC 2.4.99.9
   CMP-N-acetyl-beta-neuraminate + Lactosyl-Ceramides => CMP + CPD-7181 + H+  (system)
   Genes: EGW12432.1
   Rhea 18417; KEGG R03488

2. ganglioside GM3 beta-1,4 N-acetylgalactosaminyltransferase, EC 2.4.1.92
   UDP-N-acetyl-alpha-D-galactosamine + CPD-7181 => CPD-1100 + H+ + UDP  (system)
   Genes: EGW01764.1 or EGW02284.1
   Rhea 12589; KEGG R04584

3. ganglioside GM2 beta-1,3-galactosyltransferase, EC 2.4.1.62
   CPD-1100 + UDP-alpha-D-galactose => CPD-7188 + H+ + UDP  (system)
   Genes: EGW13312.1
   Rhea 16774; KEGG R04631

4. ganglioside GM1a alpha-2,3-N-acetylneuraminyltransferase;ganglioside GM1 alpha-2,3-sialyltransferase, EC 2.4.99.2
   CMP-N-acetyl-beta-neuraminate + CPD-7188 => CMP + N-ACETYLNEURAMINYL-ETCETERA-GLUCOSYLCERA + H+  (system)
   Genes: EGW04115.1 or EGW08115.1 or EGW09515.1
   Rhea 18021; KEGG R04648

Genes: EGW12432.1, EGW01764.1, EGW02284.1, EGW04115.1, EGW08115.1, EGW09515.1, EGW13312.1